Lactobacillus plantarum strain Nizo2264 (Tjmoutinho/Lactobacillus): Histidine metabolism
Organism: Lactiplantibacillus plantarum
14 reactions and 14 genes.
The model file names no subsystems; reactions are grouped by the subsystem or pathway that their identifiers have in BiGG, VMH, KEGG or MetaCyc, so a group may be only a fragment of its pathway.

reaction | equation | compartment | EC | gene rule | PMID
5-Amino-2-oxopentanoate:2-oxoglutarate aminotransferase | 2-Oxoglutarate + L-histidinol-phosphate ⇌ L-Glutamate + imidazole acetol-phosphate | cytosol | 2.6.1.9 | 1590_._238_._peg_._2059 | -
N-Formimino-L-glutamate formiminohydrolase | L-Glutamate + Formamide → H2O + N-Formimino-L-glutamate | cytosol | 3.5.3.8 | 1590_._238_._peg_._2183 | -
5-Formiminotetrahydrofolate:L-glutamate N-formiminotransferase | L-Glutamate + 5-Formiminotetrahydrofolate ⇌ Tetrahydrofolate + N-Formimino-L-glutamate | cytosol | 2.1.2.5 | 1590_._238_._peg_._1090 | -
1-(5-phospho-D-ribosyl)-ATP:diphosphate phospho-alpha-D-ribosyl-transferase | ATP + PRPP → PPi + H+ + Phosphoribosyl-ATP | cytosol | 2.4.2.17 | 1590_._238_._peg_._2068 | -
Phosphoribosyl-ATP pyrophosphohydrolase | H2O + Phosphoribosyl-ATP → PPi + 2 H+ + Phosphoribosyl-AMP | cytosol | 3.6.1.31 | 1590_._238_._peg_._2060 and 1590_._238_._peg_._2061 | -
1-(5-phospho-D-ribosyl)-AMP 1,6-hydrolase | H2O + Phosphoribosyl-AMP ⇌ phosphoribosylformiminoaicar-phosphate | cytosol | 3.5.4.19 | 1590_._238_._peg_._2060 and 1590_._238_._peg_._2061 | -
N-(5'-Phospho-D-ribosylformimino)-5-amino-1- (5''-phospho-D-ribosyl)-4-imidazolecarboxamide ketol-isomerase | H+ + phosphoribosylformiminoaicar-phosphate ⇌ phosphoribulosylformimino-AICAR-phosphate | cytosol | 5.3.1.16 | 1590_._238_._peg_._2063 | -
Imidazole-glycerol-3-phosphate synthase | L-Glutamine + phosphoribulosylformimino-AICAR-phosphate → L-Glutamate + 2 H+ + D-erythro-imidazol-glycerol-phosphate + AICAR | cytosol | 2.4.2.-, 4.1.3.-, 4.3.2.10 | 1590_._238_._peg_._2062 | -
D-erythro-1-(Imidazol-4-yl)glycerol 3-phosphate hydro-lyase | D-erythro-imidazol-glycerol-phosphate → H2O + imidazole acetol-phosphate | cytosol | 4.2.1.19 | 1590_._238_._peg_._2065 or 1590_._238_._peg_._2773 | -
L-Histidinol-phosphate phosphohydrolase | H2O + L-histidinol-phosphate → Phosphate + L-Histidinol | cytosol | 3.1.3.15 | 1590_._238_._peg_._2069 | -
L-Histidinol:NAD+ oxidoreductase | NAD + L-Histidinol ⇌ NADH + H+ + L-Histidinal | cytosol | 1.1.1.23 | 1590_._238_._peg_._2066 or 1590_._238_._peg_._2066 | -
L-Histidinal:NAD+ oxidoreductase | H2O + NAD + L-Histidinal → NADH + 2 H+ + L-Histidine | cytosol | 1.1.1.23 | 1590_._238_._peg_._2066 or 1590_._238_._peg_._2066 | -
beta-Alanyl-N(pai)-methyl-L-histidine hydrolase | H2O + Anserine ⇌ beta-Alanine + 1-Methylhistidine | cytosol | 3.4.13.20, 3.4.13.5 | 1590_._238_._peg_._968 | -
N-Formyl-L-aspartate amidohydrolase | H2O + N-Formyl-L-aspartate ⇌ L-Aspartate + Formate | cytosol | 3.5.1.15, 3.5.1.8 | 1590_._238_._peg_._2104 | -

Genes: 1590_._238_._peg_._2059, 1590_._238_._peg_._2068, 1590_._238_._peg_._2069, 1590_._238_._peg_._2066, 1590_._238_._peg_._2060, 1590_._238_._peg_._2061, 1590_._238_._peg_._968, 1590_._238_._peg_._2063, 1590_._238_._peg_._2104, 1590_._238_._peg_._2062, 1590_._238_._peg_._2183, 1590_._238_._peg_._2065, 1590_._238_._peg_._2773, 1590_._238_._peg_._1090